AGORA2 Ewingella americana ATCC 33852: Nitrogen metabolism
Organism: Ewingella americana ATCC 33852
3 reactions and 2 genes.

- Nicotinamide adenine dinucleotide - reduced + 2 Nitric oxide + 2 O2 -> proton + Nicotinamide adenine dinucleotide + 2 Nitrate in the cytosol. nitric oxide dioxygenase (EC 1.14.12.17), encoded by GEAM_RS03165. MetaNetX MNXR3849.
- Nicotinamide adenine dinucleotide phosphate - reduced + 2 Nitric oxide + 2 O2 -> proton + Nicotinamide adenine dinucleotide phosphate + 2 Nitrate in the cytosol. nitric oxide dioxygenase (EC 1.14.12.17), encoded by GEAM_RS03165. MetaNetX MNXR3850.
- Water + 2 proton + (-)-Ureidoglycolate -> Carbon dioxide + glyoxylate + 2 Ammonium in the cytosol. Ureidoglycolate hydrolase (EC 3.5.3.19), encoded by GEAM_RS16455. MetaNetX MNXR84388.

Genes: GEAM_RS03165, GEAM_RS16455